filtered-Reactions.tbl (DriesClose/Validation-PaRMMoSaHN): folate polyglutamylation
Organism: an organism or community that the file does not name
4 reactions and 2 genes.

1. Tetrahydrofolate:L-glutamate gamma-ligase (ADP-forming) (rxn00689_c0), EC 6.3.2.17
   ATP + L-Glutamate + Tetrahydrofolate -> H+ + ADP + Phosphate + THF-L-glutamate  (cytosol)
   Genes: NOEMGP_04745 or NOEMGP_20200

2. 10-Formyltetrahydrofolate:L-glutamate ligase (ADP-forming) (rxn01210_c0), EC 6.3.2.12
   ATP + L-Glutamate + 10-Formyltetrahydrofolate -> H+ + ADP + Phosphate + 10-Formyl-THF-L-glutamate  (cytosol)
   Genes: NOEMGP_04745 or NOEMGP_20200

3. 10-Formyltetrahydrofolyl L-glutamate:L-glutamate gamma-ligase (ADP-forming) (rxn06882_c0), EC 6.3.2.17
   ATP + L-Glutamate + 10-Formyl-THF-L-glutamate -> H+ + ADP + Phosphate + 10-Formyl-THF-polyglutamate  (cytosol)
   Genes: NOEMGP_04745 or NOEMGP_20200

4. 7,8-dihydropteroate:L-glutamate ligase (ADP-forming) (rxn01603_c0), EC 6.3.2.12
   ATP + L-Glutamate + Dihydropteroate -> H+ + ADP + Phosphate + Dihydrofolate  (cytosol)
   Genes: NOEMGP_04745 or NOEMGP_20200